Vitamins and Cofactor Biosynthesis in an organism or community that the file does not name
Subsystem of SRR9275203.asm1 (Gibbons-Lab/2021_microbiome_course_data), a genome-scale metabolic model of an organism or community that the file does not name. It holds 4 reactions and 2 genes.
The model file names no subsystems; reactions are grouped by the subsystem or pathway that their identifiers have in BiGG, VMH, KEGG or MetaCyc, so a group may be only a fragment of its pathway.

1. Hydroxymethylpyrimidine kinase (CTP)
   4-Amino-5-hydroxymethyl-2-methylpyrimidine + CTP -> 4-Amino-2-methyl-5-phosphomethylpyrimidine + CDP + H+  (cytosol)
   Genes: k141_52_207

2. Hydroxymethylpyrimidine kinase (UTP)
   4-Amino-5-hydroxymethyl-2-methylpyrimidine + UTP -> 4-Amino-2-methyl-5-phosphomethylpyrimidine + H+ + UDP  (cytosol)
   Genes: k141_52_207

3. Hydroxymethylpyrimidine kinase (GTP)
   4-Amino-5-hydroxymethyl-2-methylpyrimidine + GTP -> 4-Amino-2-methyl-5-phosphomethylpyrimidine + GDP + H+  (cytosol)
   Genes: k141_52_207

4. Phosphopantothenate-cysteine ligase, EC 6.3.2.5
   D-4'-Phosphopantothenate + CTP + L-Cysteine -> N-((R)-4-Phosphopantothenoyl)-L-cysteine + CDP + H+ + Phosphate  (cytosol)
   Genes: k141_38_190